One subsystem of Bordetella pertussis Tohama I SEED model (ModelSEED/ProjectNotebooks), a genome-scale metabolic model of Bordetella pertussis Tohama I: 40 reactions and 16 genes.

1. (3R)-3-Hydroxybutanoyl-[acyl-carrier-protein] hydro-lyase, EC 2.3.1.85
   (R)-3-Hydroxydecanoyl-[acyl-carrier protein] ⇌ H2O + (2E)-Decenoyl-[acp]  (cytosol)
   Genes: peg.1250

2. Decanoyl-[acyl-carrier protein]:malonyl-CoA, EC 1.3.1.10
   NADPH + H+ + (2E)-Decenoyl-[acp] → NADP + Decanoyl-ACP  (cytosol)
   Genes: peg.2507

3. Decanoyl-[acyl-carrier protein]:malonyl-[acyl-carrier-protein], EC 2.3.1.41
   H+ + Decanoyl-ACP + Malonyl-acyl-carrierprotein- → CO2 + 3-oxododecanoyl-acp + ACP  (cytosol)
   Genes: peg.2141 and peg.2145

4. (3R)-3-Hydroxydodecanoyl-[acyl-carrier-protein]:NADP+ oxidoreductase, EC 1.1.1.100
   NADP + D-3-Hydroxydodecanoyl-[acp] ⇌ NADPH + H+ + 3-oxododecanoyl-acp  (cytosol)
   Genes: peg.2143 or peg.704

5. acetyl-CoA:[acyl-carrier-protein] S-acetyltransferase, EC 2.3.1.38
   Acetyl-CoA + ACP ⇌ CoA + Acetyl-ACP  (cytosol)
   Genes: peg.2141 and peg.2145

6. Acyl-[acyl-carrier-protein]:malonyl-[acyl-carrier-protein], EC 2.3.1.41
   H+ + Malonyl-acyl-carrierprotein- + Acetyl-ACP → CO2 + Acetoacetyl-ACP + ACP  (cytosol)
   Genes: peg.2141 and peg.2145

7. (3R)-3-Hydroxybutanoyl-[acyl-carrier protein]:NADP+ oxidoreductase, EC 1.1.1.100
   NADP + (R)-3-Hydroxybutanoyl-[acyl-carrier protein] ⇌ NADPH + H+ + Acetoacetyl-ACP  (cytosol)
   Genes: peg.2143 or peg.704

8. CoA:apo-[acyl-carrier-protein] pantetheinephosphotransferase, EC 2.7.8.7
   CoA + apo-ACP ⇌ Adenosine 3-5-bisphosphate + ACP  (cytosol)
   Genes: peg.1816

9. malonyl-ACP:[acyl-carrier-protein] transferase, EC 2.3.1.0
   Malonyl-CoA + ACP ⇌ CoA + Malonyl-acyl-carrierprotein-  (cytosol)
   Genes: peg.2144

10. butyryl-[acyl-carrier protein]:malonyl-[acyl-carrier-protein], EC 2.3.1.41
   H+ + Butyryl-ACP + Malonyl-acyl-carrierprotein- → CO2 + 3-Oxohexanoyl-[acp] + ACP  (cytosol)
   Genes: peg.2141 and peg.2145

11. (3R)-3-Hydroxyhexanoyl-[acyl-carrier-protein]:NADP+ oxidoreductase, EC 1.1.1.100
   NADP + D-3-Hydroxyhexanoyl-[acp] ⇌ NADPH + H+ + 3-Oxohexanoyl-[acp]  (cytosol)
   Genes: peg.2143 or peg.704

12. Tetradecanoyl-[acyl-carrier protein]:malonyl-[acyl-carrier-protein], EC 2.3.1.41
   H+ + Myristoyl-ACP + Malonyl-acyl-carrierprotein- → CO2 + 3-oxohexadecanoyl-acp + ACP  (cytosol)
   Genes: peg.2141 and peg.2145

13. (3R)-3-Hydroxypalmitoyl-[acyl-carrier-protein]:NADP+ oxidoreductase, EC 1.1.1.100
   NADP + R-3-hydroxypalmitoyl-acyl-carrierprotein- ⇌ NADPH + H+ + 3-oxohexadecanoyl-acp  (cytosol)
   Genes: peg.2143 or peg.704

14. hexanoyl-[acyl-carrier protein]:malonyl-[acyl-carrier-protein], EC 2.3.1.41
   H+ + Hexanoyl-ACP + Malonyl-acyl-carrierprotein- → CO2 + 3-oxooctanoyl-acp + ACP  (cytosol)
   Genes: peg.2141 and peg.2145

15. (3R)-3-Hydroxyoctanoyl-[acyl-carrier-protein]:NADP+ oxidoreductase, EC 1.1.1.100
   NADP + (R)-3-Hydroxyoctanoyl-[acyl-carrier protein] ⇌ NADPH + H+ + 3-oxooctanoyl-acp  (cytosol)
   Genes: peg.2143 or peg.704

16. dodecanoyl-[acyl-carrier-protein]:malonyl-[acyl-carrier-protein], EC 2.3.1.41
   H+ + Dodecanoyl-ACP + Malonyl-acyl-carrierprotein- → CO2 + 3-oxotetradecanoyl-acp + ACP  (cytosol)
   Genes: peg.2141 and peg.2145

17. (3R)-3-Hydroxytetradecanoyl-[acyl-carrier-protein]:NADP+, EC 1.1.1.100
   NADP + HMA ⇌ NADPH + H+ + 3-oxotetradecanoyl-acp  (cytosol)
   Genes: peg.2143 or peg.704

18. Octanoyl-[acyl-carrier protein]:malonyl-[acyl-carrier-protein], EC 2.3.1.41
   H+ + Octanoyl-ACP + Malonyl-acyl-carrierprotein- → CO2 + 3-oxodecanoyl-acp + ACP  (cytosol)
   Genes: peg.2141 and peg.2145

19. (3R)-3-Hydroxydecanoyl-[acyl-carrier-protein]:NADP+ oxidoreductase, EC 1.1.1.100
   NADP + (R)-3-Hydroxydecanoyl-[acyl-carrier protein] ⇌ NADPH + H+ + 3-oxodecanoyl-acp  (cytosol)
   Genes: peg.2143 or peg.704

20. Decanoyl-[acyl-carrier protein]:malonyl-CoA, EC 1.3.1.9
   NADH + H+ + (2E)-Decenoyl-[acp] → NAD + Decanoyl-ACP  (cytosol)
   Genes: peg.2837

21. (3R)-3-Hydroxybutanoyl-[acyl-carrier-protein] hydro-lyase, EC 2.3.1.85
   D-3-Hydroxyhexanoyl-[acp] ⇌ H2O + (2E)-Hexenoyl-[acp]  (cytosol)
   Genes: peg.1250

22. Hexanoyl-[acyl-carrier protein]:oxoacyl- and enoyl-reducing and, EC 1.3.1.10
   NADPH + H+ + (2E)-Hexenoyl-[acp] → NADP + Hexanoyl-ACP  (cytosol)
   Genes: peg.2507

23. Hexanoyl-[acyl-carrier protein]:malonyl-CoA, EC 1.3.1.9
   NADH + H+ + (2E)-Hexenoyl-[acp] → NAD + Hexanoyl-ACP  (cytosol)
   Genes: peg.2837

24. (3R)-3-Hydroxypalmitoyl-[acyl-carrier-protein] hydro-lyase, EC 2.3.1.85
   HMA ⇌ H2O + (2E)-Tetradecenoyl-[acp]  (cytosol)
   Genes: peg.1250

25. Tetradecanoyl-[acyl-carrier protein]:malonyl-CoA, EC 1.3.1.9
   NADH + H+ + (2E)-Tetradecenoyl-[acp] → NAD + Myristoyl-ACP  (cytosol)
   Genes: peg.2837

26. Tetradecanoyl-[acyl-carrier protein]:malonyl-CoA, EC 1.3.1.10
   NADPH + H+ + (2E)-Tetradecenoyl-[acp] → NADP + Myristoyl-ACP  (cytosol)
   Genes: peg.2507

27. (3R)-3-Hydroxybutanoyl-[acyl-carrier-protein] hydro-lyase, EC 2.3.1.85
   (R)-3-Hydroxyoctanoyl-[acyl-carrier protein] ⇌ H2O + (2E)-Octenoyl-[acp]  (cytosol)
   Genes: peg.1250

28. Octanoyl-[acyl-carrier protein]:malonyl-CoA, EC 1.3.1.10
   NADPH + H+ + (2E)-Octenoyl-[acp] → NADP + Octanoyl-ACP  (cytosol)
   Genes: peg.2507

29. Octanoyl-[acyl-carrier protein]:malonyl-CoA, EC 1.3.1.9
   NADH + H+ + (2E)-Octenoyl-[acp] → NAD + Octanoyl-ACP  (cytosol)
   Genes: peg.2837

30. (3R)-3-Hydroxypalmitoyl-[acyl-carrier-protein] hydro-lyase, EC 2.3.1.85
   R-3-hydroxypalmitoyl-acyl-carrierprotein- ⇌ H2O + (2E)-Hexadecenoyl-[acp]  (cytosol)
   Genes: peg.1250

31. Hexadecanoyl-[acyl-carrier protein]:malonyl-CoA, EC 1.3.1.9
   NADH + H+ + (2E)-Hexadecenoyl-[acp] → NAD + hexadecanoyl-acp  (cytosol)
   Genes: peg.2837

32. Hexadecanoyl-[acyl-carrier protein:malonyl-CoA, EC 1.3.1.10
   NADPH + H+ + (2E)-Hexadecenoyl-[acp] → NADP + hexadecanoyl-acp  (cytosol)
   Genes: peg.2507

33. (3R)-3-Hydroxybutanoyl-[acyl-carrier-protein] hydro-lyase, EC 4.2.1.58
   (R)-3-Hydroxybutanoyl-[acyl-carrier protein] ⇌ H2O + But-2-enoyl-[acyl-carrier protein]  (cytosol)
   Genes: peg.1250

34. Butyryl-[acyl-carrier protein]:malonyl-CoA, EC 1.3.1.9
   NADH + H+ + But-2-enoyl-[acyl-carrier protein] → NAD + Butyryl-ACP  (cytosol)
   Genes: peg.2837

35. Butyryl-[acyl-carrier protein]:malonyl-CoA, EC 1.3.1.10
   NADPH + H+ + But-2-enoyl-[acyl-carrier protein] → NADP + Butyryl-ACP  (cytosol)
   Genes: peg.2507

36. (3R)-3-Hydroxybutanoyl-[acyl-carrier-protein] hydro-lyase, EC 2.3.1.85
   D-3-Hydroxydodecanoyl-[acp] ⇌ H2O + (2E)-Dodecenoyl-[acp]  (cytosol)
   Genes: peg.1250

37. Dodecanoyl-[acyl-carrier protein]:malonyl-CoA, EC 1.3.1.9
   NADH + H+ + (2E)-Dodecenoyl-[acp] → NAD + Dodecanoyl-ACP  (cytosol)
   Genes: peg.2837

38. Dodecanoyl-[acyl-carrier protein]: malonyl-CoA, EC 1.3.1.10
   NADPH + H+ + (2E)-Dodecenoyl-[acp] → NADP + Dodecanoyl-ACP  (cytosol)
   Genes: peg.2507

39. Acetyl-CoA:carbon-dioxide ligase (ADP-forming), EC 6.4.1.2
   Acetyl-CoA + Carboxybiotin-carboxyl-carrier protein ⇌ Malonyl-CoA + Holo-[carboxylase]  (cytosol)
   Genes: peg.1672 and peg.3174

40. biotin-carboxyl-carrier-protein:carbon-dioxide ligase (ADP-forming), EC 6.3.4.14
   ATP + H2CO3 + Holo-[carboxylase] ⇌ ADP + Phosphate + H+ + Carboxybiotin-carboxyl-carrier protein  (cytosol)
   Genes: (peg.2644 and peg.2645 and peg.80) or (peg.769 and peg.80) or (peg.775 and peg.80)

Genes: peg.2507, peg.2837, peg.1250, peg.2143, peg.704, peg.2141, peg.2145, peg.1672, peg.3174, peg.1816, peg.2644, peg.2645, peg.80, peg.769, peg.775, peg.2144

Subsystem: Fatty Acid Biosynthesis FASII